Lactobacillus reuteri strain CRL 1098 (Tjmoutinho/Lactobacillus): Tryptophan metabolism
Organism: Limosilactobacillus reuteri
3 reactions and 2 genes.
The model file names no subsystems; reactions are grouped by the subsystem or pathway that their identifiers have in BiGG, VMH, KEGG or MetaCyc, so a group may be only a fragment of its pathway.

reaction | equation | compartment | EC | gene rule | PMID
rxn03366 | H2O + NADP + 5-(2'-Formylethyl)-4,6-dihydroxypicolinate ⇌ NADPH + 2 H+ + 5-(2'-Carboxyethyl)-4,6-dihydroxypicolinate | cytosol | 1.2.1.- | 1598_._146_._peg_._1270 | -
rxn03365 | H2O + NAD + 5-(2'-Formylethyl)-4,6-dihydroxypicolinate ⇌ NADH + 2 H+ + 5-(2'-Carboxyethyl)-4,6-dihydroxypicolinate | cytosol | 1.2.1.- | 1598_._146_._peg_._1270 | -
Indole-3-acetamide amidohydrolase | H2O + Indole-3-acetamide → NH3 + Indoleacetate | cytosol | 3.5.1.4 | 1598_._146_._peg_._1023 | -